Lipoic Acid Metabolism (SMP0385118)

Organism: Desulfovibrio sp. 3_1_syn3
Category: Metabolite Pathway / Metabolic
Propagated by homology from SMP0000793

Summary:
Lipoic acid metabolism starts with caprylic acid being introduced into the cytoplasm, however, no transporter has been identified yet. i) Once caprylic acid is in the cytoplasm, it can react with a holo-acp through an ATP-driven 2-acylglycerophosphoethanolamine acyltransferase/acyl-ACP synthetase resulting in pyrophosphate, AMP, and octanoyl-[acp]. The latter compound can also be obtained from palmitate biosynthesis. ii) Octanoyl-acp then interacts with a lipoyl-carrier protein L-lysine through an octanoyltransferase resulting in a hydrogen ion, a holo-acyl-acp, and an N6-(octanoyl)lysine. iii) N6-(octanoyl)lysine reacts with an S-adenosylmethionine, a sulfurated[sulfur carrier], and a reduced ferredoxin through a lipoate-protein ligase A, resulting in a 5-deoxyadenosine, an L-methionine, an unsulfurated [sulfur carrier], oxidized ferredoxin, and protein N6-(octanoyl)lysine. Caprylic acid can also interact with ATP and a lipoyl-carrier protein-L-lysine through a lipoate-protein ligase A resulting in an AMP, pyrophosphate, hydrogen ion, and protein N6-(octanoyl)lysine. The latter compound reacts with an S-adenosylmethionine, a sulfurated[sulfur carrier] and a reduced ferredoxin through a lipoate-protein ligase A, resulting in a 5-deoxyadenosine, an L-methionine, an unsulfurated [sulfur carrier], oxidized ferredoxin, and a protein N6-(octanoyl)lysine. R-Lipoic acid can be absorbed from the environment, as seen in studies by Morris TW. In this pathway, the lipoyl-protein ligase LplA utilizes pre-existing lipoate that has been imported from outside the cell, and thus catalyzes a salvage pathway. Lipoic acid interacts with ATP and hydrogen ion through a lipoyl-protein ligase A, resulting in a pyrophosphate and a lipoyl-AMP (lipoyl-adenylate). This compound then interacts with a lipoyl-carrier protein-L-lysine through a lipoate-protein ligase A resulting in an AMP, a hydrogen ion, and a protein N6-(lipoyl) lysine. It has been suggested that the conversion of octanoylated-domains into lipoylated ones described in this pathway may be a type of a repair pathway, activated only if the other lipoate biosynthetic pathways are malfunctioning.